AGORA2 Cutibacterium acnes HL002PA2: Valine, leucine, and isoleucine metabolism
Organism: Cutibacterium acnes HL002PA2
29 reactions and 26 genes.

- dihydrolipoamide + Isovaleryl-CoA <-> S-(2-Methylbutanoyl)-dihydrolipoamide + CoA in the cytosol. 3-methylbutanoyl-CoA:enzyme N6-(dihydrolipoyl)lysine (EC 2.3.1.168), encoded by HMPREF9614_RS0111590 or HMPREF9614_RS09200.
- 2-methylbutanoyl-CoA(4-) + dihydrolipoamide <-> S-(2-Methylbutanoyl)-dihydrolipoamide + CoA in the cytosol. (S)-2-methylbutanoyl-CoA:enzyme N6-(dihydrolipoyl)lysine S-(2-methylbutanoyl)transferase (EC 2.3.1.168), encoded by HMPREF9614_RS0111590 or HMPREF9614_RS09200.
- 2 isobutyryl-CoA(4-) + O2 -> 2 2-Methylprop-2-enoyl-CoA + 2 H2O in the cytosol. acyl-CoA dehydrogenase (Isobutiryl-CoA) (EC 1.3.8.1), encoded by HMPREF9614_RS05460.
- L-leucine <-> (3R)-beta-Leucine in the cytosol. (2S)-alpha-Leucine 2,3-aminomutase, encoded by HMPREF9614_RS01610 or HMPREF9614_RS10865 or WP_002515532.1 or WP_002525330.1.
- dihydrolipoamide + isobutyryl-CoA(4-) <-> S-(2-Methylpropanoyl)-dihydrolipoamide + CoA in the cytosol. 2-methylpropanoyl-coa[c]:enzyme N6-(dihydrolipoyl)lysine (EC 2.3.1.168), encoded by HMPREF9614_RS09200 or HMPREF9614_RS0111590.
- 2-Oxoglutarate + L-isoleucine <-> 3-methyl-2-oxopentanoate + L-glutamate in the cytosol. Isoleucine Transaminase (EC 2.6.1.42), encoded by 765116.3.1564_18.peg.
- 3-methyl-2-oxopentanoate + CoA + NAD+ -> 2-methylbutanoyl-CoA(4-) + CO2 + NADH in the cytosol. 2-oxoisovalerate dehydrogenase (acylating; 3-methyl-2-oxopentanoate) (EC 1.2.1.25), no gene assigned.
- 2 2-methylbutanoyl-CoA(4-) + O2 -> 2 2-methylcrotonoyl-CoA(4-) + 2 H2O in the cytosol. (S)-2-methylbutanoyl-CoA:oxygen 2,3-oxidoreductase (EC 1.3.8.1), encoded by HMPREF9614_RS05460.
- 2-Oxoglutarate + L-leucine <-> 4-methyl-2-oxopentanoate + L-glutamate in the cytosol. Leucine Transaminase (EC 2.6.1.42, 2.6.1.6, 2.6.1.67), encoded by 765116.3.1564_18.peg.
- 2-Oxoglutarate + L-valine <-> 3-methyl-2-oxobutanoate + L-glutamate in the cytosol. Valine Transaminase (EC 2.6.1.42, 2.6.1.6), encoded by 765116.3.1564_18.peg.
- 3-Carboxy-3-hydroxy-4-methylpentanoate + CoA + H+ <-> 3-methyl-2-oxobutanoate + Acetyl-CoA + H2O in the cytosol. 3-methyl-2-oxobutanoate synthase (EC 2.3.3.13, 4.1.3.12), encoded by 765116.3.2020.peg.
- D-erythro-3-Methylmalate + NAD+ -> 2-Oxobutanoate + CO2 + NADH in the cytosol. (2R,3S)-3-methylmalate:NAD+ oxidoreductase, encoded by 765116.3.1562.peg.
- 2-Oxobutanoate + Hydroxy ethyl Thiamin diphosphate <-> (S)-2-Aceto-2-hydroxybutanoate + Thiamine diphosphate in the cytosol. (S)-2-Aceto-2-hydroxybutanoate pyruvate-lyase (carboxylating) (EC 2.2.1.6), encoded by 765116.3.1558_6.peg or 765116.3.1559_7.peg.
- (S)-2-Aceto-2-hydroxybutanoate <-> (R)-3-Hydroxy-3-methyl-2-oxopentanoate in the cytosol. (S)-2-Aceto-2-hydroxybutanoate isomerase (EC 1.1.1.86, 5.4.99.3), encoded by (HMPREF9614_RS03855 or WP_002516503.1) or (HMPREF9614_RS03855 or WP_002516503.1).
- (R)-2,3-Dihydroxy-3-methylpentanoate + NADP+ <-> (R)-3-Hydroxy-3-methyl-2-oxopentanoate + H+ + NADPH in the cytosol. (R)-2,3-Dihydroxy-3-methylpentanoate:NADP+ oxidoreductase (EC 1.1.1.86), encoded by (WP_002516503.1 or HMPREF9614_RS03855) or (WP_002516503.1 or HMPREF9614_RS03855).
- (S)-2-Aceto-2-hydroxybutanoate + H+ + NADPH <-> (R)-2,3-Dihydroxy-3-methylpentanoate + NADP+ in the cytosol. ketol-acid reductoisomerase (2-Acetolactate) (EC 1.1.1.86), encoded by 765116.3.1560.peg.
- H+ + Pyruvate + Thiamine diphosphate -> CO2 + Hydroxy ethyl Thiamin diphosphate in the cytosol. pyruvatethiamin diphosphate acetaldehydetransferase (EC 2.2.1.6), encoded by (HMPREF9614_RS03865 and (WP_002516510.1 or HMPREF9614_RS03860)) or HMPREF9614_RS02015 or (HMPREF9614_RS09195 and HMPREF9614_RS09190).
- (S)-2-Acetolactate + Thiamine diphosphate <-> Hydroxy ethyl Thiamin diphosphate + Pyruvate in the cytosol. 2-Acetolactate pyruvate-lyase (carboxylating) (EC 2.2.1.6), encoded by 765116.3.1558_6.peg or 765116.3.1559_7.peg.
- S-Acetyldihydrolipoamide + Thiamine diphosphate -> Hydroxy ethyl Thiamin diphosphate + lipoamide in the cytosol. Lipoamide synthase (EC 1.2.4.1), encoded by HMPREF9614_RS02015 or (HMPREF9614_RS09190 and HMPREF9614_RS09195).
- 3-Carboxy-2-hydroxy-4-methylpentanoate + NAD+ <-> 3-Carboxy-4-methyl-2-oxopentanoate + H+ + NADH in the cytosol. 3-isopropylmalate dehydrogenase (EC 1.1.1.85), encoded by 765116.3.1562.peg.
- 3-Carboxy-4-methyl-2-oxopentanoate + H+ -> 4-methyl-2-oxopentanoate + CO2 in the cytosol. 2-Oxo-4-methyl-3-carboxypentanoate decarboxylation (EC 1.1.1.85), no gene assigned.
- 3-Carboxy-2-hydroxy-4-methylpentanoate <-> 2-Isopropylmaleate + H2O in the cytosol. 3-isopropylmalate dehydratase (EC 4.2.1.33), encoded by 765116.3.1569_15.peg or 765116.3.1570_15.peg or 765116.3.1571_16.peg.
- 2-Isopropylmaleate + H2O <-> 3-Carboxy-3-hydroxy-4-methylpentanoate in the cytosol. 2-isopropylmalate hydratase (EC 4.2.1.33), encoded by 765116.3.1569_15.peg or 765116.3.1570_15.peg or 765116.3.1571_16.peg.
- (R)-2,3-Dihydroxy-3-methylbutanoate + NADP+ <-> (S)-2-Acetolactate + H+ + NADPH in the cytosol. ketol-acid reductoisomerase (2,3-dihydroxy-3-methylbutanoate) (EC 1.1.1.86), encoded by 765116.3.1560.peg.
- (S)-2-Acetolactate <-> 2-Oxo-3-hydroxyisovalerate in the cytosol. (S)-2-Acetolactate isomerase (EC 5.4.99.3, 1.1.1.86), encoded by 765116.3.1560.peg.
- (R)-2,3-Dihydroxy-3-methylbutanoate + NADP+ <-> 2-Oxo-3-hydroxyisovalerate + H+ + NADPH in the cytosol. ketol-acid reductoisomerase (2,3-dihydroxy-3-methylbutanoate) (EC 1.1.1.86), encoded by 765116.3.1560.peg.
- H+ + (S)-methylmalonyl-CoA(5-) -> CO2 + Propanoyl-CoA in the cytosol. Methylmalonyl Coenzyme A Decarboxylase (EC 4.1.1.9), no gene assigned.
- L-erythro-3-Methylmalyl-CoA <-> H2O + H+ + Mesaconyl-CoA in the cytosol. (2R,3S)-2-methylmalyl-CoA hydro-lyase (2-methylfumaryl-CoA-forming), encoded by WP_002515985.1.
- CoA + NAD+ + Propanal -> H+ + NADH + Propanoyl-CoA in the cytosol. methylmalonate-semialdehyde dehydrogenase (propanol) (EC 1.2.1.27), encoded by HMPREF9614_RS04885.

Genes: WP_002516503.1, HMPREF9614_RS03855, HMPREF9614_RS0111590, HMPREF9614_RS09200, 765116.3.2020.peg, 765116.3.1558_6.peg, 765116.3.1559_7.peg, HMPREF9614_RS03865, WP_002516510.1, HMPREF9614_RS03860, HMPREF9614_RS02015, HMPREF9614_RS09195, HMPREF9614_RS09190, HMPREF9614_RS05460, 765116.3.1560.peg, HMPREF9614_RS01610, HMPREF9614_RS10865, WP_002515532.1, WP_002525330.1, 765116.3.1564_18.peg, 765116.3.1562.peg, 765116.3.1569_15.peg, 765116.3.1570_15.peg, 765116.3.1571_16.peg, WP_002515985.1, HMPREF9614_RS04885